Fructose and mannose metabolism in Homo sapiens
Subsystem of ASYNPD (opencobra/COBRA.papers), a genome-scale metabolic model of Homo sapiens. It holds 8 reactions and 14 genes.

1. D-Sorbitol Reductase (SBTR), EC 1.1.1.21
   Proton + Nicotinamide Adenine Dinucleotide Phosphate - Reduced + D-Glucose => Nicotinamide Adenine Dinucleotide Phosphate + D-Sorbitol  (cytosol)
   Genes: AKR7A2 or AKR1A1 or AKR1B1 or AKR1A1
   Evidence: PMID 12071861, 9823300

2. D-Sorbitol Dehydrogenase (D-Fructose Producing) (SBTD_D2), EC 1.1.1.14
   Nicotinamide Adenine Dinucleotide + D-Sorbitol => Proton + Nicotinamide Adenine Dinucleotide - Reduced + D-Fructose  (cytosol)
   Genes: SORD
   Evidence: PMID 14965227

3. Ketohexokinase (KHK), EC 2.7.1.3
   Adenosine Triphosphate + D-Fructose => Proton + Adenosine Diphosphate + D-Fructose 1-Phosphate  (cytosol)
   Genes: KHK or KHK

4. D-Fructose 1-Phosphate D-Glyceraldehyde-3-Phosphate-Lyase (FBA2), EC 4.1.2.13
   D-Fructose 1-Phosphate <=> Dihydroxyacetone Phosphate + D-Glyceraldehyde  (cytosol)
   Genes: ALDOA or ALDOA or ALDOA or ALDOB or ALDOC

5. Triokinase (TRIOK), EC 2.7.1.28
   Adenosine Triphosphate + D-Glyceraldehyde => Proton + Adenosine Diphosphate + Glyceraldehyde 3-Phosphate  (cytosol)

6. Hexokinase (r0358), EC 2.7.1.1
   Deoxyadenosine Triphosphate + D-Fructose => Proton + Deoxyadenosine Diphosphate + D-Fructose 6-Phosphate  (cytosol)
   Genes: HK1 or HK2 or HK3
   Evidence: PMID 16906315, 7061426, 7150652, 8717435

7. UTP:D-Fructose-6-Phosphate 1-Phosphotransferase (r0191), EC 2.7.1.11
   Uridine-5'-TrIphosphate + D-Fructose 6-Phosphate => Proton + Uridine Diphosphate + D-Fructose 1,6-Bisphosphate  (cytosol)
   Genes: PFKL
   Evidence: PMID 11945275, 4276999

8. Hexokinase (D-Fructose:ATP) (HEX7), EC 2.7.1.1
   Adenosine Triphosphate + D-Fructose => Proton + Adenosine Diphosphate + D-Fructose 6-Phosphate  (cytosol)
   Genes: GCK or GCK or HK1 or HK1 or HK3 or HK1 or HK2 or GCK or HK1 or HKDC1 or HK1
   Note: D-Glucose, D-mannose, D-fructose, sorbitol and D-glucosamine can act as acceptors; ITP and dATP can act as donors. The liver isoenzyme has sometimes been called glucokinase. Same as 2.7.1.4

Genes: KHK, SORD, AKR7A2, AKR1A1, AKR1B1, PFKL, HK1, HK2, HK3, ALDOA, ALDOB, ALDOC, GCK, HKDC1